Cardiolipin Biosynthesis CL(18:1(9Z)/22:5(7Z,10Z,13Z,16Z,19Z)/14:0/18:2(9Z,12Z)) (SMP0655076)

Organism: Rattus norvegicus
Category: Metabolite Pathway / Metabolic
Propagated by homology from SMP0216079

Description
Cardiolipin (CL) is an important component of the inner mitochondrial membrane where it constitutes about 20% of the total lipid composition. It is essential for the optimal function of numerous enzymes that are involved in mitochondrial energy metabolism (Wikipedia). Cardiolipin biosynthesis occurs mainly in the mitochondria, but there also exists an alternative synthesis route for CDP-diacylglycerol that takes place in the endoplasmic reticulum. This second route may supplement this pathway. All membrane-localized enzymes are coloured dark green in the image. First, dihydroxyacetone phosphate (or glycerone phosphate) from glycolysis is used by the cytosolic enzyme glycerol-3-phosphate dehydrogenase [NAD(+)] to synthesize sn-glycerol 3-phosphate. Second, the mitochondrial outer membrane enzyme glycerol-3-phosphate acyltransferase esterifies an acyl-group to the sn-1 position of sn-glycerol 3-phosphate to form 1-acyl-sn-glycerol 3-phosphate (lysophosphatidic acid or LPA). Third, the enzyme 1-acyl-sn-glycerol-3-phosphate acyltransferase converts LPA into phosphatidic acid (PA or 1,2-diacyl-sn-glycerol 3-phosphate) by esterifying an acyl-group to the sn-2 position of the glycerol backbone. PA is then transferred to the inner mitochondrial membrane to continue cardiolipin synthesis. Fourth, magnesium-dependent phosphatidate cytidylyltransferase catalyzes the conversion of PA into CDP-diacylglycerol. Fifth, CDP-diacylglycerol--glycerol-3-phosphate 3-phosphatidyltransferase synthesizes phosphatidylglycerophosphate (PGP). Sixth, phosphatidylglycerophosphatase and protein-tyrosine phosphatase dephosphorylates PGP to form phosphatidylglycerol (PG). Last, cardiolipin synthase catalyzes the synthesis of cardiolipin by transferring a phosphatidyl group from a second CDP-diacylglycerol to PG. It requires a divalent metal cation cofactor.

References
PMID 15057822, PMID 22673903, PMID 15489334, PMID 15632090